# Fatty acid metabolism - Burkholderia stabilis
KEGG pathway bstl01212
Organism: Burkholderia stabilis (Prokaryotes > Bacteria > Betaproteobacteria > Burkholderia)
Projected from a reference pathway through KEGG orthologs, so not all of it need apply to this organism.
Class: Pathway map

Fatty acid biosynthesis, elongation (module M00083, complete in this genome)
(1) Acetyl-[acyl-carrier protein] + Malonyl-[acyl-carrier protein] => Acetoacetyl-[acp]. Acetyl-[acyl-carrier protein] + Malonyl-[acyl-carrier protein] <=> Acetoacetyl-[acp] + CO2 + Acyl-carrier protein (R04355, EC 2.3.1.179, 2.3.1.41). Catalysed by 3-oxoacyl-[acyl-carrier-protein] synthase I: BBJ41_14940; 3-oxoacyl-[acyl-carrier-protein] synthase II: BBJ41_06515.
(2) Acetoacetyl-[acp] => (3R)-3-Hydroxybutanoyl-[acyl-carrier protein]. (3R)-3-Hydroxybutanoyl-[acyl-carrier protein] + NADP+ <=> Acetoacetyl-[acp] + NADPH + H+ (R04533, EC 1.1.1.100). Catalysed by 3-oxoacyl-[acyl-carrier protein] reductase: BBJ41_05000, fabG (BBJ41_06525), BBJ41_14980, fabG (BBJ41_16700), BBJ41_16860, BBJ41_17490, BBJ41_21415, BBJ41_23685, BBJ41_30440, BBJ41_30835, BBJ41_35155, BBJ41_37370, BBJ41_38125.
(3) (3R)-3-Hydroxybutanoyl-[acyl-carrier protein] => But-2-enoyl-[acyl-carrier protein]. (3R)-3-Hydroxybutanoyl-[acyl-carrier protein] <=> But-2-enoyl-[acyl-carrier protein] + H2O (R04428, EC 4.2.1.59). Catalysed by 3-hydroxyacyl-[acyl-carrier-protein] dehydratase: BBJ41_01870.
(4) But-2-enoyl-[acyl-carrier protein] => Butyryl-[acp]. Butyryl-[acp] + NAD+ <=> But-2-enoyl-[acyl-carrier protein] + NADH + H+ (R04429, EC 1.3.1.9). Catalysed by enoyl-[acyl-carrier protein] reductase / trans-2-enoyl-CoA reductase (NAD+): BBJ41_27130.
(5) Butyryl-[acp] + Malonyl-[acyl-carrier protein] => 3-Oxohexanoyl-[acp]. Butyryl-[acp] + Malonyl-[acyl-carrier protein] <=> 3-Oxohexanoyl-[acp] + CO2 + Acyl-carrier protein (R04952, EC 2.3.1.179, 2.3.1.41). Catalysed by 3-oxoacyl-[acyl-carrier-protein] synthase I: BBJ41_14940; 3-oxoacyl-[acyl-carrier-protein] synthase II: BBJ41_06515.
(6) 3-Oxohexanoyl-[acp] => (3R)-3-Hydroxyhexanoyl-[acyl-carrier protein]. (3R)-3-Hydroxyhexanoyl-[acyl-carrier protein] + NADP+ <=> 3-Oxohexanoyl-[acp] + NADPH + H+ (R04953, EC 1.1.1.100). Catalysed by 3-oxoacyl-[acyl-carrier protein] reductase: BBJ41_05000, fabG, BBJ41_14980, BBJ41_16860, BBJ41_17490, BBJ41_21415, BBJ41_23685, BBJ41_30440, BBJ41_30835, BBJ41_35155, BBJ41_37370, BBJ41_38125.
(7) (3R)-3-Hydroxyhexanoyl-[acyl-carrier protein] => trans-Hex-2-enoyl-[acp]. (3R)-3-Hydroxyhexanoyl-[acyl-carrier protein] <=> trans-Hex-2-enoyl-[acp] + H2O (R04954, EC 4.2.1.59). Catalysed by 3-hydroxyacyl-[acyl-carrier-protein] dehydratase: BBJ41_01870.
(8) trans-Hex-2-enoyl-[acp] => Hexanoyl-[acp]. Hexanoyl-[acp] + NAD+ <=> trans-Hex-2-enoyl-[acp] + NADH + H+ (R04955, EC 1.3.1.9). Catalysed by enoyl-[acyl-carrier protein] reductase / trans-2-enoyl-CoA reductase (NAD+): BBJ41_27130.
(9) Hexanoyl-[acp] + Malonyl-[acyl-carrier protein] => 3-Oxooctanoyl-[acp]. Hexanoyl-[acp] + Malonyl-[acyl-carrier protein] <=> 3-Oxooctanoyl-[acp] + CO2 + Acyl-carrier protein (R04957, EC 2.3.1.179, 2.3.1.41). Catalysed by 3-oxoacyl-[acyl-carrier-protein] synthase I: BBJ41_14940; 3-oxoacyl-[acyl-carrier-protein] synthase II: BBJ41_06515.
(10) 3-Oxooctanoyl-[acp] => (3R)-3-Hydroxyoctanoyl-[acyl-carrier protein]. (3R)-3-Hydroxyoctanoyl-[acyl-carrier protein] + NADP+ <=> 3-Oxooctanoyl-[acp] + NADPH + H+ (R04536, EC 1.1.1.100). Catalysed by 3-oxoacyl-[acyl-carrier protein] reductase: BBJ41_05000, fabG, BBJ41_14980, BBJ41_16860, BBJ41_17490, BBJ41_21415, BBJ41_23685, BBJ41_30440, BBJ41_30835, BBJ41_35155, BBJ41_37370, BBJ41_38125.
(11) (3R)-3-Hydroxyoctanoyl-[acyl-carrier protein] => trans-Oct-2-enoyl-[acp]. (3R)-3-Hydroxyoctanoyl-[acyl-carrier protein] <=> trans-Oct-2-enoyl-[acp] + H2O (R04537, EC 4.2.1.59). Catalysed by 3-hydroxyacyl-[acyl-carrier-protein] dehydratase: BBJ41_01870.
(12) trans-Oct-2-enoyl-[acp] => Octanoyl-[acp]. Octanoyl-[acp] + NAD+ <=> trans-Oct-2-enoyl-[acp] + NADH + H+ (R04958, EC 1.3.1.9). Catalysed by enoyl-[acyl-carrier protein] reductase / trans-2-enoyl-CoA reductase (NAD+): BBJ41_27130.
(13) Octanoyl-[acp] + Malonyl-[acyl-carrier protein] => 3-Oxodecanoyl-[acp]. Octanoyl-[acp] + Malonyl-[acyl-carrier protein] <=> 3-Oxodecanoyl-[acp] + CO2 + Acyl-carrier protein (R04960, EC 2.3.1.179, 2.3.1.41). Catalysed by 3-oxoacyl-[acyl-carrier-protein] synthase I: BBJ41_14940; 3-oxoacyl-[acyl-carrier-protein] synthase II: BBJ41_06515.
(14) 3-Oxodecanoyl-[acp] => (3R)-3-Hydroxydecanoyl-[acyl-carrier protein]. (3R)-3-Hydroxydecanoyl-[acyl-carrier protein] + NADP+ <=> 3-Oxodecanoyl-[acp] + NADPH (R04534, EC 1.1.1.100). Catalysed by 3-oxoacyl-[acyl-carrier protein] reductase: BBJ41_05000, fabG, BBJ41_14980, BBJ41_16860, BBJ41_17490, BBJ41_21415, BBJ41_23685, BBJ41_30440, BBJ41_30835, BBJ41_35155, BBJ41_37370, BBJ41_38125.
(15) (3R)-3-Hydroxydecanoyl-[acyl-carrier protein] => trans-Dec-2-enoyl-[acp]. (3R)-3-Hydroxydecanoyl-[acyl-carrier protein] <=> trans-Dec-2-enoyl-[acp] + H2O (R04535, EC 4.2.1.59). Catalysed by 3-hydroxyacyl-[acyl-carrier-protein] dehydratase: BBJ41_01870.
(16) trans-Dec-2-enoyl-[acp] => Decanoyl-[acp]. Decanoyl-[acp] + NAD+ <=> trans-Dec-2-enoyl-[acp] + NADH + H+ (R04961, EC 1.3.1.9). Catalysed by enoyl-[acyl-carrier protein] reductase / trans-2-enoyl-CoA reductase (NAD+): BBJ41_27130.
(17) Decanoyl-[acp] + Malonyl-[acyl-carrier protein] => 3-Oxododecanoyl-[acp]. Decanoyl-[acp] + Malonyl-[acyl-carrier protein] <=> 3-Oxododecanoyl-[acp] + CO2 + Acyl-carrier protein (R04963, EC 2.3.1.179, 2.3.1.41). Catalysed by 3-oxoacyl-[acyl-carrier-protein] synthase I: BBJ41_14940; 3-oxoacyl-[acyl-carrier-protein] synthase II: BBJ41_06515.
(18) 3-Oxododecanoyl-[acp] => (3R)-3-Hydroxydodecanoyl-[acyl-carrier protein]. (3R)-3-Hydroxydodecanoyl-[acyl-carrier protein] + NADP+ <=> 3-Oxododecanoyl-[acp] + NADPH + H+ (R04964, EC 1.1.1.100). Catalysed by 3-oxoacyl-[acyl-carrier protein] reductase: BBJ41_05000, fabG, BBJ41_14980, BBJ41_16860, BBJ41_17490, BBJ41_21415, BBJ41_23685, BBJ41_30440, BBJ41_30835, BBJ41_35155, BBJ41_37370, BBJ41_38125.
(19) (3R)-3-Hydroxydodecanoyl-[acyl-carrier protein] => trans-Dodec-2-enoyl-[acp]. (3R)-3-Hydroxydodecanoyl-[acyl-carrier protein] <=> trans-Dodec-2-enoyl-[acp] + H2O (R04965, EC 4.2.1.59). Catalysed by 3-hydroxyacyl-[acyl-carrier-protein] dehydratase: BBJ41_01870.
(20) trans-Dodec-2-enoyl-[acp] => Dodecanoyl-[acyl-carrier protein]. Dodecanoyl-[acyl-carrier protein] + NAD+ <=> trans-Dodec-2-enoyl-[acp] + NADH + H+ (R04724, EC 1.3.1.9). Catalysed by enoyl-[acyl-carrier protein] reductase / trans-2-enoyl-CoA reductase (NAD+): BBJ41_27130.
(21) Dodecanoyl-[acyl-carrier protein] + Malonyl-[acyl-carrier protein] => 3-Oxotetradecanoyl-[acp]. Dodecanoyl-[acyl-carrier protein] + Malonyl-[acyl-carrier protein] <=> 3-Oxotetradecanoyl-[acp] + CO2 + Acyl-carrier protein (R04726, EC 2.3.1.179, 2.3.1.41). Catalysed by 3-oxoacyl-[acyl-carrier-protein] synthase I: BBJ41_14940; 3-oxoacyl-[acyl-carrier-protein] synthase II: BBJ41_06515.
(22) 3-Oxotetradecanoyl-[acp] => (3R)-3-Hydroxytetradecanoyl-[acyl-carrier protein]. (3R)-3-Hydroxytetradecanoyl-[acyl-carrier protein] + NADP+ <=> 3-Oxotetradecanoyl-[acp] + NADPH + H+ (R04566, EC 1.1.1.100). Catalysed by 3-oxoacyl-[acyl-carrier protein] reductase: BBJ41_05000, fabG, BBJ41_14980, BBJ41_16860, BBJ41_17490, BBJ41_21415, BBJ41_23685, BBJ41_30440, BBJ41_30835, BBJ41_35155, BBJ41_37370, BBJ41_38125.
(23) (3R)-3-Hydroxytetradecanoyl-[acyl-carrier protein] => trans-Tetradec-2-enoyl-[acp]. (3R)-3-Hydroxytetradecanoyl-[acyl-carrier protein] <=> trans-Tetradec-2-enoyl-[acp] + H2O (R04568, EC 4.2.1.59). Catalysed by 3-hydroxyacyl-[acyl-carrier-protein] dehydratase: BBJ41_01870.
(24) trans-Tetradec-2-enoyl-[acp] => Tetradecanoyl-[acp]. Tetradecanoyl-[acp] + NAD+ <=> trans-Tetradec-2-enoyl-[acp] + NADH + H+ (R04966, EC 1.3.1.9). Catalysed by enoyl-[acyl-carrier protein] reductase / trans-2-enoyl-CoA reductase (NAD+): BBJ41_27130.
(25) Tetradecanoyl-[acp] + Malonyl-[acyl-carrier protein] => 3-Oxohexadecanoyl-[acp]. Tetradecanoyl-[acp] + Malonyl-[acyl-carrier protein] <=> 3-Oxohexadecanoyl-[acp] + CO2 + Acyl-carrier protein (R04968, EC 2.3.1.179, 2.3.1.41). Catalysed by 3-oxoacyl-[acyl-carrier-protein] synthase I: BBJ41_14940; 3-oxoacyl-[acyl-carrier-protein] synthase II: BBJ41_06515.
(26) 3-Oxohexadecanoyl-[acp] => (3R)-3-Hydroxypalmitoyl-[acyl-carrier protein]. (3R)-3-Hydroxypalmitoyl-[acyl-carrier protein] + NADP+ <=> 3-Oxohexadecanoyl-[acp] + NADPH + H+ (R04543, EC 1.1.1.100). Catalysed by 3-oxoacyl-[acyl-carrier protein] reductase: BBJ41_05000, fabG, BBJ41_14980, BBJ41_16860, BBJ41_17490, BBJ41_21415, BBJ41_23685, BBJ41_30440, BBJ41_30835, BBJ41_35155, BBJ41_37370, BBJ41_38125.
(27) (3R)-3-Hydroxypalmitoyl-[acyl-carrier protein] => trans-Hexadec-2-enoyl-[acp]. (3R)-3-Hydroxypalmitoyl-[acyl-carrier protein] <=> trans-Hexadec-2-enoyl-[acp] + H2O (R04544, EC 4.2.1.59). Catalysed by 3-hydroxyacyl-[acyl-carrier-protein] dehydratase: BBJ41_01870.
(28) trans-Hexadec-2-enoyl-[acp] => Hexadecanoyl-[acp]. Hexadecanoyl-[acp] + NAD+ <=> trans-Hexadec-2-enoyl-[acp] + NADH + H+ (R04969, EC 1.3.1.9). Catalysed by enoyl-[acyl-carrier protein] reductase / trans-2-enoyl-CoA reductase (NAD+): BBJ41_27130.

beta-Oxidation (module M00087, complete in this genome)
(1) Palmitoyl-CoA => trans-Hexadec-2-enoyl-CoA. Palmitoyl-CoA + FAD <=> trans-Hexadec-2-enoyl-CoA + FADH2 (R01279, EC 1.3.8.7). Catalysed by acyl-CoA dehydrogenase: BBJ41_03720, BBJ41_19735, BBJ41_28480, BBJ41_37940, BBJ41_37975.
(2) trans-Hexadec-2-enoyl-CoA <=> (S)-3-Hydroxyhexadecanoyl-CoA. (S)-3-Hydroxyhexadecanoyl-CoA <=> trans-Hexadec-2-enoyl-CoA + H2O (R04738, EC 4.2.1.17). Catalysed by enoyl-CoA hydratase: BBJ41_12480.
(3) (S)-3-Hydroxyhexadecanoyl-CoA <=> 3-Oxopalmitoyl-CoA. (S)-3-Hydroxyhexadecanoyl-CoA + NAD+ <=> 3-Oxopalmitoyl-CoA + NADH + H+ (R04737, EC 1.1.1.35). Catalysed by 3-hydroxyacyl-CoA dehydrogenase: BBJ41_02420, BBJ41_14245, BBJ41_15175.
(4) 3-Oxopalmitoyl-CoA <=> Tetradecanoyl-CoA + Acetyl-CoA. Tetradecanoyl-CoA + Acetyl-CoA <=> CoA + 3-Oxopalmitoyl-CoA (R03991, EC 2.3.1.16). Catalysed by acetyl-CoA acyltransferase: BBJ41_15180.
(5) Tetradecanoyl-CoA => trans-Tetradec-2-enoyl-CoA. Tetradecanoyl-CoA + FAD <=> trans-Tetradec-2-enoyl-CoA + FADH2 (R03990, EC 1.3.8.7). Catalysed by acyl-CoA dehydrogenase: BBJ41_03720, BBJ41_19735, BBJ41_28480, BBJ41_37940, BBJ41_37975.
(6) trans-Tetradec-2-enoyl-CoA <=> (S)-3-Hydroxytetradecanoyl-CoA. (S)-3-Hydroxytetradecanoyl-CoA <=> trans-Tetradec-2-enoyl-CoA + H2O (R04740, EC 4.2.1.17). Catalysed by enoyl-CoA hydratase: BBJ41_12480.
(7) (S)-3-Hydroxytetradecanoyl-CoA <=> 3-Oxotetradecanoyl-CoA. (S)-3-Hydroxytetradecanoyl-CoA + NAD+ <=> 3-Oxotetradecanoyl-CoA + NADH (R04739, EC 1.1.1.35). Catalysed by 3-hydroxyacyl-CoA dehydrogenase: BBJ41_02420, BBJ41_14245, BBJ41_15175.
(8) 3-Oxotetradecanoyl-CoA <=> Lauroyl-CoA + Acetyl-CoA. Lauroyl-CoA + Acetyl-CoA <=> CoA + 3-Oxotetradecanoyl-CoA (R03858, EC 2.3.1.16). Catalysed by acetyl-CoA acyltransferase: BBJ41_15180.
(9) Lauroyl-CoA => 2-trans-Dodecenoyl-CoA. Lauroyl-CoA + FAD <=> 2-trans-Dodecenoyl-CoA + FADH2 (R03857, EC 1.3.8.7). Catalysed by acyl-CoA dehydrogenase: BBJ41_03720, BBJ41_19735, BBJ41_28480, BBJ41_37940, BBJ41_37975.
(10) 2-trans-Dodecenoyl-CoA <=> (S)-3-Hydroxydodecanoyl-CoA. (S)-3-Hydroxydodecanoyl-CoA <=> 2-trans-Dodecenoyl-CoA + H2O (R04170, EC 4.2.1.17). Catalysed by enoyl-CoA hydratase: BBJ41_12480.
(11) (S)-3-Hydroxydodecanoyl-CoA <=> 3-Oxododecanoyl-CoA. (S)-3-Hydroxydodecanoyl-CoA + NAD+ <=> 3-Oxododecanoyl-CoA + NADH + H+ (R04741, EC 1.1.1.35). Catalysed by 3-hydroxyacyl-CoA dehydrogenase: BBJ41_02420, BBJ41_14245, BBJ41_15175.
(12) 3-Oxododecanoyl-CoA <=> Decanoyl-CoA + Acetyl-CoA. Decanoyl-CoA + Acetyl-CoA <=> CoA + 3-Oxododecanoyl-CoA (R04742, EC 2.3.1.16). Catalysed by acetyl-CoA acyltransferase: BBJ41_15180.
(13) Decanoyl-CoA => trans-Dec-2-enoyl-CoA. Decanoyl-CoA + FAD <=> trans-Dec-2-enoyl-CoA + FADH2 (R04754, EC 1.3.8.7). Catalysed by acyl-CoA dehydrogenase: BBJ41_03720, BBJ41_19735, BBJ41_28480, BBJ41_37940, BBJ41_37975.
(14) trans-Dec-2-enoyl-CoA <=> (S)-Hydroxydecanoyl-CoA. (S)-Hydroxydecanoyl-CoA <=> trans-Dec-2-enoyl-CoA + H2O (R04744, EC 4.2.1.17). Catalysed by enoyl-CoA hydratase: BBJ41_12480.
(15) (S)-Hydroxydecanoyl-CoA <=> 3-Oxodecanoyl-CoA. (S)-Hydroxydecanoyl-CoA + NAD+ <=> 3-Oxodecanoyl-CoA + NADH + H+ (R04743, EC 1.1.1.35). Catalysed by 3-hydroxyacyl-CoA dehydrogenase: BBJ41_02420, BBJ41_14245, BBJ41_15175.
(16) 3-Oxodecanoyl-CoA <=> Octanoyl-CoA + Acetyl-CoA. Octanoyl-CoA + Acetyl-CoA <=> CoA + 3-Oxodecanoyl-CoA (R03778, EC 2.3.1.16). Catalysed by acetyl-CoA acyltransferase: BBJ41_15180.
(17) Octanoyl-CoA => trans-Oct-2-enoyl-CoA. Octanoyl-CoA + FAD <=> trans-Oct-2-enoyl-CoA + FADH2 (R03777, EC 1.3.8.7). Catalysed by acyl-CoA dehydrogenase: BBJ41_03720, BBJ41_19735, BBJ41_28480, BBJ41_37940, BBJ41_37975.
(18) trans-Oct-2-enoyl-CoA <=> (S)-3-Hydroxyoctanoyl-CoA. (S)-3-Hydroxyoctanoyl-CoA <=> trans-Oct-2-enoyl-CoA + H2O (R04746, EC 4.2.1.17). Catalysed by enoyl-CoA hydratase: BBJ41_12480.
(19) (S)-3-Hydroxyoctanoyl-CoA <=> 3-Oxooctanoyl-CoA. (S)-3-Hydroxyoctanoyl-CoA + NAD+ <=> 3-Oxooctanoyl-CoA + NADH + H+ (R04745, EC 1.1.1.35). Catalysed by 3-hydroxyacyl-CoA dehydrogenase: BBJ41_02420, BBJ41_14245, BBJ41_15175.
(20) 3-Oxooctanoyl-CoA <=> Hexanoyl-CoA + Acetyl-CoA. Hexanoyl-CoA + Acetyl-CoA <=> CoA + 3-Oxooctanoyl-CoA (R04747, EC 2.3.1.16). Catalysed by acetyl-CoA acyltransferase: BBJ41_15180.
(21) Hexanoyl-CoA => trans-Hex-2-enoyl-CoA. Hexanoyl-CoA + FAD <=> trans-Hex-2-enoyl-CoA + FADH2 (R04751, EC 1.3.8.7). Catalysed by acyl-CoA dehydrogenase: BBJ41_03720, BBJ41_19735, BBJ41_28480, BBJ41_37940, BBJ41_37975.
(22) trans-Hex-2-enoyl-CoA <=> (S)-Hydroxyhexanoyl-CoA. (S)-Hydroxyhexanoyl-CoA <=> trans-Hex-2-enoyl-CoA + H2O (R04749, EC 4.2.1.17). Catalysed by enoyl-CoA hydratase: BBJ41_12480.
(23) (S)-Hydroxyhexanoyl-CoA <=> 3-Oxohexanoyl-CoA. (S)-Hydroxyhexanoyl-CoA + NAD+ <=> 3-Oxohexanoyl-CoA + NADH + H+ (R04748, EC 1.1.1.35). Catalysed by 3-hydroxyacyl-CoA dehydrogenase: BBJ41_02420, BBJ41_14245, BBJ41_15175.
(24) 3-Oxohexanoyl-CoA <=> Butanoyl-CoA + Acetyl-CoA. Acetyl-CoA + Butanoyl-CoA <=> CoA + 3-Oxohexanoyl-CoA (R01177, EC 2.3.1.16, 2.3.1.9). Catalysed by acetyl-CoA C-acetyltransferase: BBJ41_02430, BBJ41_03045, BBJ41_03080, BBJ41_14910, BBJ41_19790, BBJ41_21405, BBJ41_21435, BBJ41_34810, BBJ41_35580, BBJ41_38130; acetyl-CoA acyltransferase: BBJ41_15180.
(25) Butanoyl-CoA <=> Crotonoyl-CoA. Butanoyl-CoA + FAD <=> FADH2 + Crotonoyl-CoA (R01175, EC 1.3.8.7). Catalysed by acyl-CoA dehydrogenase: BBJ41_03720, BBJ41_19735, BBJ41_28480, BBJ41_37940, BBJ41_37975.
(26) Crotonoyl-CoA <=> (S)-3-Hydroxybutanoyl-CoA. (S)-3-Hydroxybutanoyl-CoA <=> Crotonoyl-CoA + H2O (R03026, EC 4.2.1.17). Catalysed by enoyl-CoA hydratase: BBJ41_12480.
(27) (S)-3-Hydroxybutanoyl-CoA <=> Acetoacetyl-CoA. (S)-3-Hydroxybutanoyl-CoA + NAD+ <=> Acetoacetyl-CoA + NADH + H+ (R01975, EC 1.1.1.35). Catalysed by 3-hydroxyacyl-CoA dehydrogenase: BBJ41_02420, BBJ41_14245, BBJ41_15175.
(28) Acetoacetyl-CoA <=> Acetyl-CoA. 2 Acetyl-CoA <=> CoA + Acetoacetyl-CoA (R00238, EC 2.3.1.16, 2.3.1.9). Catalysed by acetyl-CoA C-acetyltransferase: BBJ41_02430, BBJ41_03045, BBJ41_03080, BBJ41_14910, BBJ41_19790, BBJ41_21405, BBJ41_21435, BBJ41_34810, BBJ41_35580, BBJ41_38130; acetyl-CoA acyltransferase: BBJ41_15180.

Fatty acid biosynthesis, initiation (module M00082, complete in this genome)
(1) Acetyl-CoA => Malonyl-CoA. ATP + Acetyl-CoA + HCO3- <=> ADP + Orthophosphate + Malonyl-CoA (R00742, EC 6.4.1.2). Catalysed by acetyl-CoA carboxylase, biotin carboxylase subunit: BBJ41_09235, BBJ41_13960; acetyl-CoA carboxylase carboxyl transferase subunit alpha: BBJ41_01515; acetyl-CoA carboxylase carboxyl transferase subunit beta: BBJ41_18265; acetyl-CoA carboxylase biotin carboxyl carrier protein: BBJ41_09230, BBJ41_13965.
(2) Malonyl-CoA => Malonyl-[acyl-carrier protein]. Malonyl-CoA + Acyl-carrier protein <=> CoA + Malonyl-[acyl-carrier protein] (R01626, EC 2.3.1.39). Catalysed by [acyl-carrier-protein] S-malonyltransferase: BBJ41_05725, BBJ41_06530, BBJ41_36775.
(3) From the substrate of step 1: Acetyl-CoA => Acetyl-[acyl-carrier protein]. Reaction R01624. No gene is listed for this step.
(4) Acetyl-[acyl-carrier protein] + Malonyl-[acyl-carrier protein] => Acetoacetyl-[acp]. Reaction R04355 (BBJ41_14940, BBJ41_06515), as in step 1 of module M00083.
* Alternative to steps 3-4: Acetyl-CoA + Malonyl-[acyl-carrier protein] => Acetoacetyl-[acp]. Acetyl-CoA + Malonyl-[acyl-carrier protein] <=> Acetoacetyl-[acp] + CoA + CO2 (R10707, EC 2.3.1.180). Catalysed by 3-oxoacyl-[acyl-carrier-protein] synthase III: BBJ41_06535, BBJ41_35340.

Further reactions
* Hexadecanoic acid => Palmitoyl-CoA. ATP + Hexadecanoic acid + CoA <=> AMP + Palmitoyl-CoA + Diphosphate (R01280, EC 6.2.1.3). Catalysed by long-chain-fatty-acid---CoA ligase: BBJ41_04440, BBJ41_09605, BBJ41_16015, BBJ41_22510, BBJ41_34650, BBJ41_35480.
* Hexadecanoyl-[acp] => 3-Oxostearoyl-[acp]. Hexadecanoyl-[acp] + Malonyl-[acyl-carrier protein] <=> 3-Oxostearoyl-[acp] + Acyl-carrier protein + CO2 (R07762, EC 2.3.1.179, 2.3.1.41). Catalysed by 3-oxoacyl-[acyl-carrier-protein] synthase I: BBJ41_14940; 3-oxoacyl-[acyl-carrier-protein] synthase II: BBJ41_06515.
* 3-Oxostearoyl-[acp] => (3R)-3-Hydroxyoctadecanoyl-[acyl-carrier protein]. 3-Oxostearoyl-[acp] + NADPH + H+ <=> (3R)-3-Hydroxyoctadecanoyl-[acyl-carrier protein] + NADP+ (R07763, EC 1.1.1.100). Catalysed by 3-oxoacyl-[acyl-carrier protein] reductase: BBJ41_05000, fabG, BBJ41_14980, BBJ41_16860, BBJ41_17490, BBJ41_21415, BBJ41_23685, BBJ41_30440, BBJ41_30835, BBJ41_35155, BBJ41_37370, BBJ41_38125.
* (3R)-3-Hydroxyoctadecanoyl-[acyl-carrier protein] => (2E)-Octadecenoyl-[acp]. (3R)-3-Hydroxyoctadecanoyl-[acyl-carrier protein] <=> (2E)-Octadecenoyl-[acp] + H2O (R07764, EC 2.3.1.-, 4.2.1.-). Catalysed by 3-hydroxyacyl-[acyl-carrier-protein] dehydratase: BBJ41_01870.
* Links Stearoyl-CoA and Oleoyl-CoA. Stearoyl-CoA + 2 Ferrocytochrome b5 + Oxygen + 2 H+ <=> Oleoyl-CoA + 2 Ferricytochrome b5 + 2 H2O (R02222, EC 1.14.19.1). Catalysed by stearoyl-CoA desaturase (Delta-9 desaturase): BBJ41_16265.

Modules complete in this genome
* beta-Oxidation, acyl-CoA synthesis (M00086)
* Fatty acid biosynthesis, initiation (M00082)
* Fatty acid biosynthesis, elongation (M00083)
* beta-Oxidation (M00087)
